AGORA 1.03 Dietzia cinnamea P4: Pyruvate metabolism
Organism: Dietzia cinnamea P4
12 reactions and 22 genes.

reaction | equation | compartment | EC | gene rule | PMID
aldehyde dehydrogenase (aminoacetaldehyde, nad[c]) | Aminoacetaldehyde + H2O + NAD+ <-> Glycine + 2 H+ + NADH | cytosol | - | g.28335.CDS.2885 or g.28335.CDS.702 or g.28335.CDS.329 or g.28335.CDS.2503 or g.28335.CDS.970 or g.28335.CDS.1813 or g.28335.CDS.486 | -
Acetyl-CoA:carbon-dioxide ligase (ADP-forming) | Acetyl-CoA + Carboxybiotin-carboxyl-carrier protein -> Holocarboxylase (biotin covalent bound to Lys residue of apoC) + Malonyl-CoA | cytosol | - | g.28335.CDS.444 and g.28335.CDS.444 | -
alcohol dehydrogenase (glycerol) | D-Glyceraldehyde + H+ + NADH <-> Glycerol + NAD+ | cytosol | 1.1.1.21, 1.1.1.72 | g.28335.CDS.2677 or g.28335.CDS.1063 or g.28335.CDS.55 or g.28335.CDS.3193 or g.28335.CDS.1981 or g.28335.CDS.576 | -
Hydroxyacylglutathione Hydrolase | H2O + (R)-S-lactoylglutathionate(1-) -> Reduced glutathione + H+ + (R)-lactate | cytosol | 3.1.2.6 | g.28335.CDS.662 or g.28335.CDS.979 | -
S lactate acetaldehyde lyase formate forming, irreversible | (S)-lactate -> acetaldehyde + Formate | cytosol | - | g.28335.CDS.1574 | -
L-Lactate dehydrogenase (ubiquinone) | (S)-lactate + Ubiquinone-8 -> pyruvate + Ubiquinol-8 | cytosol | 1.1.2.3 | g.28335.CDS.1439 | -
L-Lactate dehydrogenase, reversible | 2 Ferricytochrome c + (S)-lactate <-> 2 Ferrocytochrome C + 2 H+ + pyruvate | cytosol | - | g.28335.CDS.1439 | -
L-Lactate dehydrogenase (menaquinone) | (S)-lactate + Menaquinone 8 -> Menaquinol 8 + pyruvate | cytosol | 1.1.2.3 | g.28335.CDS.1439 | -
phosphoenolpyruvate carboxylase | CO2 + H2O + Phosphoenolpyruvate -> H+ + Oxaloacetate + phosphate | cytosol | 4.1.1.31 | g.28335.CDS.3172 | -
phosphotransacetylase | Acetyl-CoA + phosphate <-> Acetyl phosphate + CoA | cytosol | 2.3.1.8 | g.28335.CDS.175 | -
acetate kinase | acetate + ATP <-> Acetyl phosphate + ADP | cytosol | 2.7.2.1, 2.7.2.15 | g.28335.CDS.62 | -
acylphosphatase (2) | Acetyl phosphate + H2O -> acetate + H+ + phosphate | cytosol | 3.6.1.7 | g.28335.CDS.591 | -

Genes: g.28335.CDS.2885, g.28335.CDS.702, g.28335.CDS.329, g.28335.CDS.2503, g.28335.CDS.970, g.28335.CDS.1813, g.28335.CDS.486, g.28335.CDS.444, g.28335.CDS.62, g.28335.CDS.591, g.28335.CDS.2677, g.28335.CDS.1063, g.28335.CDS.55, g.28335.CDS.3193, g.28335.CDS.1981, g.28335.CDS.576, g.28335.CDS.662, g.28335.CDS.979, g.28335.CDS.1574, g.28335.CDS.1439, g.28335.CDS.3172, g.28335.CDS.175